One subsystem of Borkfalkia_sp904373255_corn_gapFilled_adapted (ParkinsonLab/Chicken_microbiome), a genome-scale metabolic model of an organism or community that the file does not name: 3 reactions and 1 gene.

1. O-acetyl-L-homoserine:methanethiol 3-amino-3-carboxypropyltransferase, EC 2.5.1.49
   MTTL + O-Acetyl-L-homoserine → H+ + Acetate + L-Methionine  (cytosol)
   Genes: k141_54_3440_4648
   KEGG R00651; MetaNetX MNXR95634

2. O-acetyl-L-homoserine:hydrogen sulfide S-(3-amino-3-carboxypropyl)transferase, EC 2.5.1.49
   O-Acetyl-L-homoserine + H2S → Acetate + Homocysteine  (cytosol)
   Genes: k141_54_3440_4648
   KEGG R01287; MetaNetX MNXR95631

3. O3-acetyl-L-serine:thiosulfate 2-amino-2-carboxyethyltransferase (reducing, L-cysteine-forming), EC 2.5.1.49
   H2S2O3 + O-Acetyl-L-serine + trdrd → H+ + Acetate + L-Cysteine + Sulfite + trdox  (cytosol)
   Genes: k141_54_3440_4648
   KEGG R04859; MetaNetX MNXR95636

Subsystem: S-methyl-5-thio-alpha-D-ribose 1-phosphate degradation III